AGORA2 Staphylococcus epidermidis NIH05003: Alanine and aspartate metabolism
Organism: Staphylococcus epidermidis NIH05003
11 reactions and 9 genes.

reaction | equation | compartment | EC | gene rule | PMID
L-alanine dehydrogenase | L-alanine + H2O + NAD+ → H+ + NADH + Ammonium + Pyruvate | cytosol | 1.4.1.1 | 1155133.3.1067.peg | -
ala-L[c]:3-oxopropanoate aminotransferase | 2-methyl-3-oxopropanoate + L-alanine ⇌ (S)-3-aminoisobutyric acid + Pyruvate | cytosol | 2.6.1.18 | dat | -
Alanine Racemase | L-alanine ⇌ D-alanine | cytosol | 5.1.1.1 | 1155133.3.2113.peg | -
D-alanine--D-alanine ligase (EC 6.3.2.4) | 2 D-alanine + ATP → ADP + D-Alanyl-D-alanine + H+ + phosphate | cytosol | 6.3.2.4 | - | -
D-Aspartate:2-oxoglutarate aminotransferase | 4-hydroxy-2-oxoglutarate(2-) + D-aspartate ⇌ erythro-4-hydroxy-L-glutamate(1-) + Oxaloacetate | cytosol | - | dat | -
Aspartate Transaminase | 2-Oxoglutarate + L-aspartate ⇌ L-glutamate + Oxaloacetate | cytosol | 2.6.1.1 | 1155133.3.2022.peg | -
N-Acetyl-L-Aspartate Amidohydrolase | N-acetyl-L-aspartate(2-) + H2O → Acetate + L-aspartate | cytosol | 3.5.1.15 | HMPREF1388_RS01155 | -
Argininosuccinate Synthase | L-aspartate + ATP + L-citrulline → AMP + N(omega)-(L-Arginino)succinate + H+ + Diphosphate | cytosol | 6.3.4.5 | 1155133.3.369_23.peg | -
Argininosuccinate Lyase | N(omega)-(L-Arginino)succinate ⇌ L-arginine + Fumarate | cytosol | 4.3.2.1 | 1155133.3.2056_25.peg or 1155133.3.368_26.peg | -
Asparagine Synthase (Glutamine-Hydrolysing) | L-aspartate + ATP + L-glutamine + H2O → AMP + L-asparagine + L-glutamate + H+ + Diphosphate | cytosol | 6.3.5.4 | - | -
L-Asparagine Amidohydrolase / Cyanoamino Acid Metabolism / Nitrogen Metabolism Ec:3.5.1.1 Ec:3.5.1.38 | L-asparagine + H2O → L-aspartate + Ammonium | cytosol | 3.5.1.38 | 1155133.3.856_15.peg | -